filtered-Reactions.tbl (DriesClose/Validation-PaRMMoSaHN): 3-methylbutanol biosynthesis (engineered)
Organism: an organism or community that the file does not name
24 reactions and 9 genes.

1. Ethanol:NAD+ oxidoreductase, EC 1.1.1.1
   NAD + Ethanol <=> H+ + NADH + Acetaldehyde  (cytosol)
   Genes: OCPOBL_06535 or OCPOBL_15640
   KEGG R00754; MetaNetX MNXR95725

2. (2R,3S)-3-methylmalate:NAD+ oxidoreductase, EC 1.1.1.85
   NAD + D-erythro-3-Methylmalate => CO2 + NADH + 2-Oxobutyrate  (cytosol)
   Genes: OCPOBL_03985
   KEGG R00994; MetaNetX MNXR106779

3. Glycerol:NAD+ oxidoreductase, EC 1.1.1.1
   NAD + Glycerol <=> H+ + NADH + D-Glyceraldehyde  (cytosol)
   Genes: OCPOBL_06535 or OCPOBL_15640 or OCPOBL_23490
   KEGG R01036; MetaNetX MNXR95709

4. acetyl-CoA:3-methyl-2-oxobutanoate C-acetyltransferase (thioester-hydrolysing, carboxymethyl-forming), EC 2.3.3.13, 4.1.3.12
   H2O + Acetyl-CoA + 3-Methyl-2-oxobutanoate => H+ + CoA + 2-Isopropylmalate  (cytosol)
   Genes: OCPOBL_09670
   KEGG R01213; MetaNetX MNXR100879

5. 2-Isopropylmalate hydro-lyase, EC 4.2.1.33
   2-Isopropylmalate <=> H2O + 2-Isopropylmaleate  (cytosol)
   Genes: OCPOBL_09740
   KEGG R03968; MetaNetX MNXR100826

6. 3-Isopropylmalate hydro-lyase, EC 4.2.1.33
   3-Isopropylmalate <=> H2O + 2-Isopropylmaleate  (cytosol)
   Genes: OCPOBL_09740
   KEGG R04001; MetaNetX MNXR100827

7. 3-isopropylmalate dehydratase, EC 4.2.1.33
   2-Isopropylmalate <=> 3-Isopropylmalate  (cytosol)
   Genes: OCPOBL_09740
   KEGG R10170; MetaNetX MNXR113536

8. 3-Isopropylmalate:NAD+ oxidoreductase, EC 1.1.1.85
   NAD + 3-Isopropylmalate <=> H+ + NADH + 2-isopropyl-3-oxosuccinate  (cytosol)
   Genes: OCPOBL_03985
   KEGG R04426; MetaNetX MNXR100878

9. 3-isopropylmalate dehydrogenase, EC 1.1.1.85
   NAD + 3-Isopropylmalate => CO2 + NADH + 4MOP  (cytosol)
   Genes: OCPOBL_03985
   KEGG R10052; MetaNetX MNXR113436

10. Retinol:NAD+ oxidoreductase, EC 1.1.1.1
   NAD + Retinol <=> H+ + NADH + Retinal  (cytosol)
   Genes: OCPOBL_06535 or OCPOBL_15640
   KEGG R02124; MetaNetX MNXR103439

11. Propane-1,3-diol:NAD+ 1-oxidoreductase, EC 1.1.1.1
   H+ + NADH + Propanal <=> NAD + Optal  (cytosol)
   Genes: OCPOBL_06535 or OCPOBL_10960 or OCPOBL_14770 or OCPOBL_15640 or OCPOBL_18875
   KEGG R02377; MetaNetX MNXR95727

12. Phenylethylalcohol:NAD+ oxidoreductase, EC 1.1.1.1
   NAD + 2-phenylethanol <=> H+ + NADH + alpha-Tolualdehyde  (cytosol)
   Genes: OCPOBL_06535 or OCPOBL_15640
   KEGG R02611; MetaNetX MNXR95722

13. 4-Hydroxyphenylethanol:NAD+ oxidoreductase, EC 1.1.1.1
   NAD + Tyrosol <=> H+ + NADH + 4-Hydroxyphenylacetaldehyde  (cytosol)
   Genes: OCPOBL_06535 or OCPOBL_15640
   KEGG R04304; MetaNetX MNXR108795

14. rxn03282, EC 1.1.1.1
   NAD + 5beta-Cholestane-3alpha,7alpha,26-triol <=> H+ + NADH + 3alpha,7alpha-Dihydroxy-5beta-cholestan-26-al  (cytosol)
   Genes: OCPOBL_06535 or OCPOBL_15640
   KEGG R04805; MetaNetX MNXR109129

15. 3,4-Dihydroxyphenylethyleneglycol:NAD+ oxidoreductase, EC 1.1.1.1
   NAD + 3,4-Dihydroxyphenylethyleneglycol <=> H+ + NADH + 3,4-Dihydroxymandelaldehyde  (cytosol)
   Genes: OCPOBL_06535 or OCPOBL_15640
   KEGG R04880; MetaNetX MNXR94833

16. 3-Methylbutanol:NAD(P) oxidoreductase, EC 1.1.1.1
   NAD + Isoamyl alcohol <=> H+ + NADH + 3-Methylbutanal  (cytosol)
   Genes: OCPOBL_06535 or OCPOBL_15640
   MetaNetX MNXR95720

17. 1-hydroxymethylnaphthalene:NAD+ oxidoreductase, EC 1.1.1.1
   NAD + 1-Naphthalenemethanol <=> H+ + NADH + 1-Naphthaldehyde  (cytosol)
   Genes: OCPOBL_06535 or OCPOBL_15640
   KEGG R06917; MetaNetX MNXR110642

18. (2-naphthyl)methanol:NAD+ oxidoreductase, EC 1.1.1.1
   NAD + (2-Naphthyl)methanol <=> H+ + NADH + 2-Naphthaldehyde  (cytosol)
   Genes: OCPOBL_06535 or OCPOBL_15640
   KEGG R06927; MetaNetX MNXR110652

19. Trichloroethanol:NAD+ oxidoreductase, EC 1.1.1.1
   H+ + NADH + Chloral hydrate => H2O + NAD + Trichloroethanol  (cytosol)
   Genes: OCPOBL_06535 or OCPOBL_15640
   KEGG R07105; MetaNetX MNXR110813

20. alcophosphamide:NAD+ oxidoreductase, EC 1.1.1.1
   H+ + NADH + Aldophosphamide <=> NAD + Alcophosphamide  (cytosol)
   Genes: OCPOBL_06535 or OCPOBL_15640
   KEGG R08281; MetaNetX MNXR111836

21. 2-phenyl-1,3-propanediol monocarbamate:NAD+ oxidoreductase, EC 1.1.1.1
   NAD + 2-Phenyl-1,3-propanediol monocarbamate <=> H+ + NADH + 3-Carbamoyl-2-phenylpropionaldehyde  (cytosol)
   Genes: OCPOBL_06535 or OCPOBL_15640
   KEGG R08306; MetaNetX MNXR111858

22. 4-hydroxy-5-phenyltetrahydro-1,3-oxazin-2-one:NAD+ oxidoreductase, EC 1.1.1.1
   NAD + 4-Hydroxy-5-phenyltetrahydro-1,3-oxazin-2-one <=> H+ + NADH + 5-Phenyl-1,3-oxazinane-2,4-dione  (cytosol)
   Genes: OCPOBL_06535 or OCPOBL_15640
   KEGG R08310; MetaNetX MNXR111862

23. trans-3-Chloro-2-propene-1-ol:NAD+ oxidoreductase, EC 1.1.1.1
   NAD + trans-3-Chloro-2-propene-1-ol <=> H+ + NADH + 3-Chloroallyl aldehyde  (cytosol)
   Genes: OCPOBL_06535 or OCPOBL_15640
   KEGG R05233; MetaNetX MNXR109409

24. cis-3-Chloro-2-propene-1-ol:NAD+ oxidoreductase, EC 1.1.1.1
   NAD + cis-3-Chloro-2-propene-1-ol <=> H+ + NADH + cis-3-Chloroallyl aldehyde  (cytosol)
   Genes: OCPOBL_06535 or OCPOBL_15640
   KEGG R05234; MetaNetX MNXR109410